Valine, leucine, and isoleucine metabolism in Succiniclasticum ruminis DSM 9236
Subsystem of AGORA2 Succiniclasticum ruminis DSM 9236, a genome-scale metabolic model of Succiniclasticum ruminis DSM 9236, version 2.01. It holds 22 reactions and 14 genes.

1. (R)-2,3-Dihydroxy-3-methylpentanoate:NADP+ oxidoreductase (23DHMPO), EC 1.1.1.86
   (R)-2,3-Dihydroxy-3-methylpentanoate + NADP+ <-> (R)-3-Hydroxy-3-methyl-2-oxopentanoate + H+ + NADPH  (cytosol)
   Genes: BM159_RS09485

2. (S)-2-Aceto-2-hydroxybutanoate isomerase (2AHBUTI), EC 1.1.1.86, 5.4.99.3
   (S)-2-Aceto-2-hydroxybutanoate <-> (R)-3-Hydroxy-3-methyl-2-oxopentanoate  (cytosol)
   Genes: BM159_RS09485

3. acyl-CoA dehydrogenase (Isobutiryl-CoA) (ACOADH2), EC 1.3.8.1
   2 isobutyryl-CoA(4-) + O2 -> 2 2-Methylprop-2-enoyl-CoA + 2 H2O  (cytosol)
   Genes: BM159_RS00610

4. dihydroxy-acid dehydratase (2,3-dihydroxy-3-methylbutanoate) (DHAD1), EC 4.2.1.9
   (R)-2,3-Dihydroxy-3-methylbutanoate -> 3-methyl-2-oxobutanoate + H2O  (cytosol)
   Genes: BM159_RS09590

5. 3-methyl-2-oxobutanoate synthase (3MOBS), EC 2.3.3.13, 4.1.3.12
   3-Carboxy-3-hydroxy-4-methylpentanoate + CoA + H+ <-> 3-methyl-2-oxobutanoate + Acetyl-CoA + H2O  (cytosol)
   Genes: BM159_RS00775

6. Dihydroxy-acid dehydratase (2,3-dihydroxy-3-methylpentanoate) (DHAD2), EC 4.2.1.9
   (R)-2,3-Dihydroxy-3-methylpentanoate -> 3-methyl-2-oxopentanoate + H2O  (cytosol)
   Genes: BM159_RS09590

7. Isoleucine Transaminase (ILETA), EC 2.6.1.42
   2-Oxoglutarate + L-isoleucine <-> 3-methyl-2-oxopentanoate + L-glutamate  (cytosol)

8. 2-oxoisovalerate dehydrogenase (acylating; 3-methyl-2-oxopentanoate) (OIVD3), EC 1.2.1.25
   3-methyl-2-oxopentanoate + CoA + NAD+ -> 2-methylbutanoyl-CoA(4-) + CO2 + NADH  (cytosol)

9. (S)-2-methylbutanoyl-CoA:oxygen 2,3-oxidoreductase (ACOAD20), EC 1.3.8.1
   2 2-methylbutanoyl-CoA(4-) + O2 -> 2 2-methylcrotonoyl-CoA(4-) + 2 H2O  (cytosol)
   Genes: BM159_RS00610

10. 3-isopropylmalate dehydrogenase (EC 1.1.1.85) (IPMDr)
   3-Carboxy-2-hydroxy-4-methylpentanoate + NAD+ <-> 3-Carboxy-4-methyl-2-oxopentanoate + H+ + NADH  (cytosol)
   Genes: BM159_RS00825

11. 3-isopropylmalate dehydratase (IPPMIa), EC 4.2.1.33
   3-Carboxy-2-hydroxy-4-methylpentanoate <-> 2-Isopropylmaleate + H2O  (cytosol)
   Genes: (BM159_RS11080 or BM159_RS00830) or (BM159_RS00835 or BM159_RS11075) or ((BM159_RS11080 or BM159_RS00830) and (BM159_RS11075 or BM159_RS00835))

12. 2-isopropylmalate hydratase (IPPMIb), EC 4.2.1.33
   2-Isopropylmaleate + H2O <-> 3-Carboxy-3-hydroxy-4-methylpentanoate  (cytosol)
   Genes: (BM159_RS00830 or BM159_RS11080) or (BM159_RS11075 or BM159_RS00835) or ((BM159_RS00830 or BM159_RS11080) and (BM159_RS00835 or BM159_RS11075))

13. ketol-acid reductoisomerase (2,3-dihydroxy-3-methylbutanoate) (KARA1), EC 1.1.1.86
   (R)-2,3-Dihydroxy-3-methylbutanoate + NADP+ <-> (S)-2-Acetolactate + H+ + NADPH  (cytosol)
   Genes: BM159_RS09485

14. 2-Acetolactate pyruvate-lyase (carboxylating) (ACLS_b), EC 2.2.1.6
   (S)-2-Acetolactate + Thiamine diphosphate <-> Hydroxy ethyl Thiamin diphosphate + Pyruvate  (cytosol)
   Genes: (BM159_RS09480 or BM159_RS07175) and (BM159_RS07170 or BM159_RS09490)

15. (S)-2-Aceto-2-hydroxybutanoate pyruvate-lyase (carboxylating) (ACHBPL), EC 2.2.1.6
   2-Oxobutanoate + Hydroxy ethyl Thiamin diphosphate <-> (S)-2-Aceto-2-hydroxybutanoate + Thiamine diphosphate  (cytosol)
   Genes: (BM159_RS07170 or BM159_RS09490) and (BM159_RS07175 or BM159_RS09480)

16. pyruvatethiamin diphosphate acetaldehydetransferase (ACLS_a), EC 2.2.1.6
   H+ + Pyruvate + Thiamine diphosphate -> CO2 + Hydroxy ethyl Thiamin diphosphate  (cytosol)
   Genes: (BM159_RS07170 or BM159_RS09490) and (BM159_RS09480 or BM159_RS07175)

17. (S)-2-Acetolactate isomerase (ALACI), EC 5.4.99.3, 1.1.1.86
   (S)-2-Acetolactate <-> 2-Oxo-3-hydroxyisovalerate  (cytosol)
   Genes: BM159_RS09485

18. ketol-acid reductoisomerase (2,3-dihydroxy-3-methylbutanoate) (KARA3), EC 1.1.1.86
   (R)-2,3-Dihydroxy-3-methylbutanoate + NADP+ <-> 2-Oxo-3-hydroxyisovalerate + H+ + NADPH  (cytosol)
   Genes: BM159_RS09485

19. L-leucine:NAD+ oxidoreductase(deaminating) (LLEUDr), EC 1.4.1.9
   H2O + L-leucine + NAD+ <-> 4-methyl-2-oxopentanoate + H+ + NADH + Ammonium  (cytosol)

20. 2-oxoisovalerate dehydrogenase (acylating; 4-methyl-2-oxopentaoate) (OIVD1r), EC 1.2.1.25
   4-methyl-2-oxopentanoate + CoA + NAD+ <-> CO2 + Isovaleryl-CoA + NADH  (cytosol)

21. 2-Methylacetyl-CoA thiolase (MACCOAT), EC 2.3.1.16
   2-methylacetoacetyl-CoA(4-) + CoA -> Acetyl-CoA + Propanoyl-CoA  (cytosol)
   Genes: BM159_RS05355

22. Methylmalonyl Coenzyme A Decarboxylase (MMCD), EC 4.1.1.9
   H+ + (S)-methylmalonyl-CoA(5-) -> CO2 + Propanoyl-CoA  (cytosol)